One subsystem of AGORA2 Staphylococcus epidermidis VCU105, a genome-scale metabolic model of Staphylococcus epidermidis VCU105, version 2.01: 11 reactions and 7 genes.

reaction | equation | compartment | EC | gene rule | PMID
Cobinamide adenyltransferase | ATP + Cobinamide + proton <-> Adenosyl cobinamide + triphosphate(5-) | cytosol | 2.5.1.17 | - | -
Adenosyl cobinamide kinase | Adenosyl cobinamide + ATP -> Adenosyl cobinamide phosphate + ADP + proton | cytosol | 2.7.1.156 | SEVCU105_RS10125 or EQW00_RS03080 [WP_002456635.1] | -
Adenosyl cobinamide phosphate guanyltransferase | Adenosyl cobinamide phosphate + GTP + proton -> Adenosine-GDP-cobinamide + Diphosphate | cytosol | 2.7.1.156 | - | -
Adenosylcobalamin 5-phosphate synthase | Adenosine-GDP-cobinamide + N1-(alpha-D-ribosyl)-5,6-dimethylbenzimidazole -> Adenosylcobalamin + GMP + proton | cytosol | 3.1.3.73 | - | -
Adenosyl cobinamide kinase (GTP) | Adenosyl cobinamide + GTP -> Adenosyl cobinamide phosphate + GDP + proton | cytosol | 2.7.1.156 | SEVCU105_RS10125 or EQW00_RS03080 [WP_002456635.1] | -
Oxygen Independent coproporphyrinogen-III oxidase | 2 S-Adenosyl-L-methionine + Coproporphyrinogen III -> 2 Carbon dioxide + 2 5-Deoxyadenosine + 2 L-methionine + Protoporphyrinogen IX | cytosol | 1.3.99.22 | - | -
alpha-ribazole 5-phosphate phosphatase | N1-(5-Phospho-alpha-D-ribosyl)-5,6-dimethylbenzimidazole + Water -> hydrogenphosphate + N1-(alpha-D-ribosyl)-5,6-dimethylbenzimidazole | cytosol | 3.1.3.- | - | -
S adenosyl L methionine uroporphyrinogen III C methyltransferase | S-Adenosyl-L-methionine + Uroporphyrinogen III <-> S-Adenosyl-L-homocysteine + proton + Precorrin 1 | cytosol | - | SEVCU105_RS09850 or SEVCU105_RS07125 | -
S adenosyl L methionine precorrin 1 C methyltransferase | S-Adenosyl-L-methionine + Precorrin 1 <-> S-Adenosyl-L-homocysteine + dihydrosirohydrochlorin | cytosol | - | SEVCU105_RS09850 or SEVCU105_RS07125 | -
sirohydrochlorin dehydrogenase (NAD) | dihydrosirohydrochlorin + Nicotinamide adenine dinucleotide -> proton + Nicotinamide adenine dinucleotide - reduced + sirohydrochlorin | cytosol | 1.3.1.76, 2.1.1.107 | 904328.3.136_2.peg or 904328.3.702_1.peg or 904328.3.703_2.peg | -
sirohydrochlorin ferrochelatase | Fe2+ + sirohydrochlorin -> 3 proton + Siroheme | cytosol | 2.1.1.107, 1.3.1.76, 4.99.1.4 | - | -

Subsystem: Vitamin B12 metabolism